Biosynthesis of nucleotide sugars - Ottowia oryzae
KEGG pathway otk01250
Organism: Ottowia oryzae (Prokaryotes > Bacteria > Betaproteobacteria > Ottowia)
Derived from the reference map by orthology, which does not show that the pathway is active here.
Class: Pathway map

[UDP-MurNAc biosynthesis, Fru-6P => UDP-MurNAc (module M00995, complete in this genome)]
(1) D-Fructose 6-phosphate => D-Glucosamine 6-phosphate. L-Glutamine + D-Fructose 6-phosphate <=> L-Glutamate + D-Glucosamine 6-phosphate (R00768, EC 2.6.1.16). Catalysed by glutamine---fructose-6-phosphate transaminase (isomerizing): glmS (C6570_00065).
(2) D-Glucosamine 6-phosphate => alpha-D-Glucosamine 1-phosphate. alpha-D-Glucosamine 1-phosphate <=> D-Glucosamine 6-phosphate (R02060, EC 5.4.2.10). Catalysed by phosphoglucosamine mutase: C6570_13925.
(3) alpha-D-Glucosamine 1-phosphate => N-Acetyl-alpha-D-glucosamine 1-phosphate. Acetyl-CoA + alpha-D-Glucosamine 1-phosphate <=> CoA + N-Acetyl-alpha-D-glucosamine 1-phosphate (R05332, EC 2.3.1.157). Catalysed by bifunctional UDP-N-acetylglucosamine pyrophosphorylase / glucosamine-1-phosphate N-acetyltransferase: glmU (C6570_06625).
(4) N-Acetyl-alpha-D-glucosamine 1-phosphate => UDP-N-acetyl-alpha-D-glucosamine. UTP + N-Acetyl-alpha-D-glucosamine 1-phosphate <=> Diphosphate + UDP-N-acetyl-alpha-D-glucosamine (R00416, EC 2.7.7.23). Catalysed by bifunctional UDP-N-acetylglucosamine pyrophosphorylase / glucosamine-1-phosphate N-acetyltransferase: glmU.
(5) UDP-N-acetyl-alpha-D-glucosamine => UDP-N-acetyl-3-(1-carboxyvinyl)-D-glucosamine. Phosphoenolpyruvate + UDP-N-acetyl-alpha-D-glucosamine <=> UDP-N-acetyl-3-(1-carboxyvinyl)-D-glucosamine + Orthophosphate (R00660, EC 2.5.1.7). Catalysed by UDP-N-acetylglucosamine 1-carboxyvinyltransferase: murA (C6570_17705).
(6) UDP-N-acetyl-3-(1-carboxyvinyl)-D-glucosamine => UDP-N-acetylmuramate. UDP-N-acetylmuramate + NAD+ <=> UDP-N-acetyl-3-(1-carboxyvinyl)-D-glucosamine + NADH + H+ (R03191, EC 1.3.1.98). Catalysed by UDP-N-acetylmuramate dehydrogenase: C6570_09245. Alternatively: UDP-N-acetylmuramate + NADP+ <=> UDP-N-acetyl-3-(1-carboxyvinyl)-D-glucosamine + NADPH + H+ (R03192, EC 1.3.1.98). Catalysed by UDP-N-acetylmuramate dehydrogenase: C6570_09245.

[CMP-KDO biosynthesis, ribulose-5P => CMP-KDO (module M00063, complete in this genome)]
(1) D-Ribulose 5-phosphate => D-Arabinose 5-phosphate. D-Arabinose 5-phosphate <=> D-Ribulose 5-phosphate (R01530, EC 5.3.1.13). Catalysed by arabinose-5-phosphate isomerase: C6570_04420.
(2) D-Arabinose 5-phosphate => 3-Deoxy-D-manno-octulosonate 8-phosphate. 3-Deoxy-D-manno-octulosonate 8-phosphate + Orthophosphate <=> Phosphoenolpyruvate + D-Arabinose 5-phosphate + H2O (R03254, EC 2.5.1.55). Catalysed by 2-dehydro-3-deoxyphosphooctonate aldolase (KDO 8-P synthase): C6570_12510.
(3) 3-Deoxy-D-manno-octulosonate 8-phosphate => 3-Deoxy-D-manno-octulosonate. 3-Deoxy-D-manno-octulosonate 8-phosphate + H2O <=> 3-Deoxy-D-manno-octulosonate + Orthophosphate (R03350, EC 3.1.3.45). Catalysed by 3-deoxy-D-manno-octulosonate 8-phosphate phosphatase (KDO 8-P phosphatase): C6570_04415.
(4) 3-Deoxy-D-manno-octulosonate => CMP-3-deoxy-D-manno-octulosonate. CTP + 3-Deoxy-D-manno-octulosonate <=> Diphosphate + CMP-3-deoxy-D-manno-octulosonate (R03351, EC 2.7.7.38). Catalysed by 3-deoxy-manno-octulosonate cytidylyltransferase (CMP-KDO synthetase): C6570_16195.

[dTDP-L-Rha biosynthesis, Glc-1P => dTDP-L-Rha (module M00793, complete in this genome)]
(1) D-Glucose 1-phosphate => dTDP-glucose. dTTP + D-Glucose 1-phosphate <=> Diphosphate + dTDP-glucose (R02328, EC 2.7.7.24). Catalysed by glucose-1-phosphate thymidylyltransferase: rfbA (C6570_00860).
(2) dTDP-glucose => dTDP-4-oxo-6-deoxy-D-glucose. dTDP-glucose <=> dTDP-4-oxo-6-deoxy-D-glucose + H2O (R06513, EC 4.2.1.46). Catalysed by dTDP-glucose 4,6-dehydratase: rfbB (C6570_00870).
(3) dTDP-4-oxo-6-deoxy-D-glucose <=> dTDP-4-dehydro-beta-L-rhamnose (R06514, EC 5.1.3.13). Catalysed by dTDP-4-dehydrorhamnose 3,5-epimerase: rfbC (C6570_00855).
(4) dTDP-4-dehydro-beta-L-rhamnose => dTDP-L-rhamnose. dTDP-L-rhamnose + NADP+ <=> dTDP-4-dehydro-beta-L-rhamnose + NADPH + H+ (R02777, EC 1.1.1.133). Catalysed by dTDP-4-dehydrorhamnose reductase: C6570_00865.

[UDP-GlcA/GalA biosynthesis, UDP-Glc => UDP-GlcA => UDP-GalA (module M00999, complete in this genome)]
(1) UDP-glucose => UDP-glucuronate. UDP-glucose + H2O + 2 NAD+ <=> UDP-glucuronate + 2 NADH + 2 H+ (R00286, EC 1.1.1.22). Catalysed by UDPglucose 6-dehydrogenase: C6570_04130.
(2) UDP-glucuronate <=> UDP-D-galacturonate (R01385, EC 5.1.3.6). Catalysed by UDP-glucuronate 4-epimerase: C6570_04135.

[UDP-MurNAc biosynthesis, anhMurNAc => UDP-MurNAc (module M00996, partly present)]
(1) 1,6-Anhydro-N-acetyl-beta-muramate => N-Acetylmuramic acid 6-phosphate. Reaction R12755. No gene is listed for this step.
(2) N-Acetylmuramic acid 6-phosphate => N-Acetylmuramate. N-Acetylmuramic acid 6-phosphate + H2O <=> N-Acetylmuramate + Orthophosphate (R11785, EC 3.1.3.105). Catalysed by N-acetyl-D-muramate 6-phosphate phosphatase: C6570_07935.
(3) N-Acetylmuramate => N-Acetylmuramic acid alpha-1-phosphate. N-Acetylmuramate + ATP <=> N-Acetylmuramic acid alpha-1-phosphate + ADP (R11024, EC 2.7.1.221). Catalysed by N-acetylmuramate 1-kinase: C6570_00650.
(4) N-Acetylmuramic acid alpha-1-phosphate => UDP-N-acetylmuramate. N-Acetylmuramic acid alpha-1-phosphate + UTP <=> UDP-N-acetylmuramate + Diphosphate (R11025, EC 2.7.7.99). Catalysed by N-acetyl-alpha-D-muramate 1-phosphate uridylyltransferase: C6570_03800.

[GDP-DDmanHep biosynthesis, sedoheptulose-7P => GDP-DDmanHep (module M01028, partly present)]
(1) Sedoheptulose 7-phosphate <=> D-glycero-alpha-D-manno-Heptose 7-phosphate (R09769, EC 5.3.1.28). Catalysed by D-sedoheptulose 7-phosphate isomerase: C6570_01835.
(2) D-glycero-alpha-D-manno-Heptose 7-phosphate => D-glycero-alpha-D-manno-Heptose 1,7-bisphosphate. Reaction R09770. No gene is listed for this step.
(3) D-glycero-alpha-D-manno-Heptose 1,7-bisphosphate => D-glycero-alpha-D-manno-Heptose 1-phosphate. D-glycero-alpha-D-manno-Heptose 1,7-bisphosphate + H2O <=> D-glycero-alpha-D-manno-Heptose 1-phosphate + Orthophosphate (R09771, EC 3.1.3.83). Catalysed by D-glycero-D-manno-heptose 1,7-bisphosphate phosphatase: C6570_04225.
(4) D-glycero-alpha-D-manno-Heptose 1-phosphate => GDP-D-glycero-alpha-D-manno-heptose. Reaction R09772. No gene is listed for this step.

[Further reactions]
* Sedoheptulose 7-phosphate <=> D-glycero-beta-D-manno-Heptose 7-phosphate (R05645, EC 5.3.1.28). Catalysed by D-sedoheptulose 7-phosphate isomerase: C6570_01835.
* D-glycero-beta-D-manno-Heptose 1,7-bisphosphate => D-glycero-beta-D-manno-Heptose 1-phosphate. D-glycero-beta-D-manno-Heptose 1,7-bisphosphate + H2O <=> D-glycero-beta-D-manno-Heptose 1-phosphate + Orthophosphate (R05647, EC 3.1.3.82). Catalysed by D-glycero-D-manno-heptose 1,7-bisphosphate phosphatase: C6570_04225.
* CDP-4-dehydro-6-deoxy-D-glucose => CDP-4-dehydro-3,6-dideoxy-D-glucose. CDP-4-dehydro-3,6-dideoxy-D-glucose + NAD+ + H2O <=> CDP-4-dehydro-6-deoxy-D-glucose + NADH + H+ (R03391, EC 1.17.1.1). Catalysed by CDP-4-dehydro-6-deoxyglucose reductase, E3: C6570_15550.
* CDP-4-dehydro-6-deoxy-D-glucose => CDP-4-dehydro-3,6-dideoxy-D-glucose. CDP-4-dehydro-3,6-dideoxy-D-glucose + NADP+ + H2O <=> CDP-4-dehydro-6-deoxy-D-glucose + NADPH + H+ (R03392, EC 1.17.1.1). Catalysed by CDP-4-dehydro-6-deoxyglucose reductase, E3: C6570_15550.
* D-Mannose 6-phosphate <=> D-Mannose 1-phosphate (R01818, EC 5.4.2.8). Catalysed by phosphomannomutase: C6570_14990.
* D-Glucose 1-phosphate => UDP-glucose. UTP + D-Glucose 1-phosphate <=> Diphosphate + UDP-glucose (R00289, EC 2.7.7.9). Catalysed by UTP--glucose-1-phosphate uridylyltransferase: galU (C6570_15500).
* UDP-glucose <=> UDP-alpha-D-galactose (R00291, EC 5.1.3.2). Catalysed by UDP-glucose 4-epimerase: C6570_00750.
* alpha-D-Glucose 6-phosphate <=> D-Fructose 6-phosphate (R13199, EC 5.3.1.9). Catalysed by glucose-6-phosphate isomerase: C6570_07145.
* N-Acetyl-D-glucosamine => N-Acetyl-alpha-D-glucosamine 1-phosphate. N-Acetyl-D-glucosamine + ATP <=> N-Acetyl-alpha-D-glucosamine 1-phosphate + ADP (R08968, EC 2.7.1.162, 2.7.1.-). Catalysed by N-acetylmuramate 1-kinase: C6570_00650.
* D-Fructose => D-Fructose 6-phosphate. ATP + D-Fructose <=> ADP + D-Fructose 6-phosphate (R00760, EC 2.7.1.4). Catalysed by fructokinase: C6570_12795.

[Modules complete in this genome]
* CMP-KDO biosynthesis, ribulose-5P => CMP-KDO (M00063)
* dTDP-L-Rha biosynthesis, Glc-1P => dTDP-L-Rha (M00793)
* UDP-GlcNAc biosynthesis, prokaryotes, Fru-6P => UDP-GlcNAc (M00909)
* UDP-MurNAc biosynthesis, Fru-6P => UDP-MurNAc (M00995)
* UDP-GlcA/GalA biosynthesis, UDP-Glc => UDP-GlcA => UDP-GalA (M00999)
